One subsystem of Lactobacillus rhamnosus LMS2-1 (Tjmoutinho/Lactobacillus), a genome-scale metabolic model of Lacticaseibacillus rhamnosus: 23 reactions and 33 genes.
The model file names no subsystems; reactions are grouped by the subsystem or pathway that their identifiers have in BiGG, VMH, KEGG or MetaCyc, so a group may be only a fragment of its pathway.

- ATP + Oxaloacetate → ADP + CO2 + Phosphoenolpyruvate in the cytosol. ATP:oxaloacetate carboxy-lyase (transphosphorylating;phosphoenolpyruvate-forming) (EC 4.1.1.49), encoded by 525361_._3_._peg_._812.
- Oxaloacetate + ITP ⇌ CO2 + Phosphoenolpyruvate + IDP in the cytosol. ITP:oxaloacetate carboxy-lyase (adding ITP; phosphoenolpyruvate-forming) (EC 4.1.1.32), encoded by 525361_._3_._peg_._613.
- ATP + Pyruvate ⇌ ADP + Phosphoenolpyruvate + H+ in the cytosol. ATP:pyruvate 2-O-phosphotransferase (EC 2.7.1.40), encoded by 525361_._3_._peg_._315.
- 2-Phospho-D-glycerate ⇌ H2O + Phosphoenolpyruvate in the cytosol. 2-phospho-D-glycerate hydro-lyase (phosphoenolpyruvate-forming) (EC 4.2.1.11), encoded by 525361_._3_._peg_._897.
- H2O + Salicin-6P → beta-D-Glucose 6-phosphate + Saligenin in the cytosol. Salicin 6-phosphate glucohydrolase (EC 3.2.1.86), encoded by (525361_._3_._peg_._1484 or 525361_._3_._peg_._1583 or 525361_._3_._peg_._1996 or 525361_._3_._peg_._2809 or 525361_._3_._peg_._69) or (525361_._3_._peg_._1484 or 525361_._3_._peg_._1583 or 525361_._3_._peg_._1996 or 525361_._3_._peg_._2809 or 525361_._3_._peg_._69).
- beta-D-Glucose 6-phosphate ⇌ D-fructose-6-phosphate in the cytosol. beta-D-Glucose 6-phosphate ketol-isomerase (EC 5.3.1.9), encoded by 525361_._3_._peg_._93.
- ATP + beta-D-Glucose ⇌ ADP + H+ + beta-D-Glucose 6-phosphate in the cytosol. ATP:beta-D-glucose 6-phosphotransferase (EC 2.7.1.1, 2.7.1.2), encoded by 525361_._3_._peg_._655.
- D-glucose-6-phosphate ⇌ beta-D-Glucose 6-phosphate in the cytosol. alpha-D-Glucose 6-phosphate ketol-isomerase (EC 5.1.3.15, 5.3.1.9), encoded by 525361_._3_._peg_._93.
- NAD + Phosphate + Glyceraldehyde3-phosphate ⇌ NADH + H+ + 1,3-Bisphospho-D-glycerate in the cytosol. D-Glyceraldehyde-3-phosphate:NAD+ oxidoreductase(phosphorylating) (EC 1.2.1.12, 1.2.1.59), encoded by 525361_._3_._peg_._894.
- ATP + 3-Phosphoglycerate ⇌ ADP + 1,3-Bisphospho-D-glycerate in the cytosol. ATP:3-phospho-D-glycerate 1-phosphotransferase (EC 2.7.2.3), encoded by 525361_._3_._peg_._895.
- H+ + 1,3-Bisphospho-D-glycerate ⇌ DPG in the cytosol. 3-phospho-D-glycerate 1,2-phosphomutase (EC 5.4.2.1, 5.4.2.4), encoded by 525361_._3_._peg_._875.
- Oxaloacetate + GTP → CO2 + GDP + Phosphoenolpyruvate in the cytosol. GTP:oxaloacetate carboxy-lyase (adding GTP;phosphoenolpyruvate-forming) (EC 4.1.1.32), encoded by 525361_._3_._peg_._613.
- NAD + L-Lactate ⇌ NADH + Pyruvate + H+ in the cytosol. (S)-Lactate:NAD+ oxidoreductase (EC 1.1.1.27), encoded by (525361_._3_._peg_._1252 or 525361_._3_._peg_._1511 or 525361_._3_._peg_._2131 or 525361_._3_._peg_._265) or (525361_._3_._peg_._1252 or 525361_._3_._peg_._1511 or 525361_._3_._peg_._2131 or 525361_._3_._peg_._265).
- Pyruvate + TPP + H+ → CO2 + 2-Hydroxyethyl-ThPP in the cytosol. pyruvate:thiamin diphosphate acetaldehydetransferase (decarboxylating) (EC 1.2.4.1, 2.2.1.6, 4.1.1.1), encoded by 525361_._3_._peg_._2555 or (525361_._3_._peg_._261 and 525361_._3_._peg_._262).
- Lipoamide + 2-Hydroxyethyl-ThPP ⇌ TPP + S-Acetyldihydrolipoamide in the cytosol. 2-(alpha-Hydroxyethyl)thiamine diphosphate:lipoamide (EC 1.2.4.1), encoded by 525361_._3_._peg_._261 and 525361_._3_._peg_._262.
- Acetyl-CoA + Dihydrolipoamide ⇌ CoA + S-Acetyldihydrolipoamide in the cytosol. acetyl-CoA:enzyme N6-(dihydrolipoyl)lysine S-acetyltransferase (EC 2.3.1.12), encoded by 525361_._3_._peg_._263.
- Glyceraldehyde3-phosphate ⇌ Glycerone-phosphate in the cytosol. D-glyceraldehyde-3-phosphate aldose-ketose-isomerase (EC 5.3.1.1), encoded by 525361_._3_._peg_._1298 or 525361_._3_._peg_._896.
- 2 H+ + 2 Glucose-1-phosphate ⇌ D-Glucose + alpha-D-glucose-1,6-biphosphate in the cytosol. D-Glucose-1-phosphate:D-glucose-1-phosphate 6-phosphotransferase (EC 2.7.1.41), encoded by 525361_._3_._peg_._1158 or 525361_._3_._peg_._1613.
- D-Glucose ⇌ beta-D-Glucose in the cytosol. D-glucose 1-epimerase (EC 5.1.3.3), encoded by 525361_._3_._peg_._2173 or 525361_._3_._peg_._784.
- H2O + Arbutin-6P → Quinol + beta-D-Glucose 6-phosphate in the cytosol. Arbutin 6-phosphate glucohydrolase (EC 3.2.1.86), encoded by (525361_._3_._peg_._1484 or 525361_._3_._peg_._1583 or 525361_._3_._peg_._1996 or 525361_._3_._peg_._2809 or 525361_._3_._peg_._69) or (525361_._3_._peg_._1484 or 525361_._3_._peg_._1583 or 525361_._3_._peg_._1996 or 525361_._3_._peg_._2809 or 525361_._3_._peg_._69).
- 2-Phospho-D-glycerate ⇌ 3-Phosphoglycerate in the cytosol. 2-Phospho-D-glycerate 2,3-phosphomutase (EC 5.4.2.1, 5.4.2.11, 5.4.2.12), encoded by 525361_._3_._peg_._2305 or 525361_._3_._peg_._2661.
- NAD + Ethanol ⇌ NADH + H+ + Acetaldehyde in the cytosol. Ethanol:NAD+ oxidoreductase (EC 1.1.1.1, 1.1.1.71), encoded by (525361_._3_._peg_._1177 or 525361_._3_._peg_._1869) or (525361_._3_._peg_._1177 or 525361_._3_._peg_._1869).
- Glucose-1-phosphate ⇌ D-glucose-6-phosphate in the cytosol. alpha-D-Glucose 1-phosphate 1,6-phosphomutase (EC 5.4.2.2, 5.4.2.5), encoded by 525361_._3_._peg_._907.

Genes: 525361_._3_._peg_._812, 525361_._3_._peg_._261, 525361_._3_._peg_._262, 525361_._3_._peg_._613, 525361_._3_._peg_._315, 525361_._3_._peg_._1484, 525361_._3_._peg_._1583, 525361_._3_._peg_._1996, 525361_._3_._peg_._2809, 525361_._3_._peg_._69, 525361_._3_._peg_._894, 525361_._3_._peg_._93, 525361_._3_._peg_._1252, 525361_._3_._peg_._1511, 525361_._3_._peg_._2131, 525361_._3_._peg_._265, 525361_._3_._peg_._1298, 525361_._3_._peg_._896, 525361_._3_._peg_._263, 525361_._3_._peg_._655, 525361_._3_._peg_._1158, 525361_._3_._peg_._1613, 525361_._3_._peg_._895, 525361_._3_._peg_._2305, 525361_._3_._peg_._2661, 525361_._3_._peg_._1177, 525361_._3_._peg_._1869, 525361_._3_._peg_._2555, 525361_._3_._peg_._897, 525361_._3_._peg_._875, 525361_._3_._peg_._907, 525361_._3_._peg_._2173, 525361_._3_._peg_._784

Subsystem: Glycolysis / Gluconeogenesis